# Peptidoglycan biosynthesis - Leptotrichia sp. oral taxon 212
KEGG pathway leo00550
Organism: Leptotrichia sp. oral taxon 212 (Prokaryotes > Bacteria > Fusobacteriota > Leptotrichia)
Genes are placed on KEGG's reference pathway by orthology. The organism may not use every step.
Only part of this genome's gene assignments is listed here.
Class: Metabolism > Glycan biosynthesis and metabolism

[Reactions]
  UDP-N-acetyl-alpha-D-glucosamine => UDP-N-acetyl-3-(1-carboxyvinyl)-D-glucosamine. Phosphoenolpyruvate + UDP-N-acetyl-alpha-D-glucosamine <=> UDP-N-acetyl-3-(1-carboxyvinyl)-D-glucosamine + Orthophosphate (R00660, EC 2.5.1.7). Catalysed by UDP-N-acetylglucosamine 1-carboxyvinyltransferase: AMK43_03335.
  UDP-N-acetyl-3-(1-carboxyvinyl)-D-glucosamine => UDP-N-acetylmuramate. UDP-N-acetylmuramate + NAD+ <=> UDP-N-acetyl-3-(1-carboxyvinyl)-D-glucosamine + NADH + H+ (R03191, EC 1.3.1.98). Catalysed by UDP-N-acetylmuramate dehydrogenase: AMK43_00305.
  UDP-N-acetylmuramoyl-L-alanine => UDP-N-acetylmuramoyl-L-alanyl-D-glutamate. ATP + UDP-N-acetylmuramoyl-L-alanine + D-Glutamate <=> ADP + Orthophosphate + UDP-N-acetylmuramoyl-L-alanyl-D-glutamate (R02783, EC 6.3.2.9). Catalysed by UDP-N-acetylmuramoylalanine--D-glutamate ligase: AMK43_00285.
  UDPMurNAc(oyl-L-Ala-D-gamma-Glu-L-Lys-D-Ala-D-Ala) + di-trans,poly-cis-Undecaprenyl phosphate => MurAc(oyl-L-Ala-D-gamma-Glu-L-Lys-D-Ala-D-Ala)-diphospho-undecaprenol. UDPMurNAc(oyl-L-Ala-D-gamma-Glu-L-Lys-D-Ala-D-Ala) + di-trans,poly-cis-Undecaprenyl phosphate <=> UMP + MurAc(oyl-L-Ala-D-gamma-Glu-L-Lys-D-Ala-D-Ala)-diphospho-undecaprenol (R05629, EC 2.7.8.13). Catalysed by phospho-N-acetylmuramoyl-pentapeptide-transferase: mraY (AMK43_00280).
  UDP-N-acetylmuramoyl-L-alanyl-D-glutamate => UDP-N-acetylmuramoyl-L-alanyl-gamma-D-glutamyl-meso-2,6-diaminopimelate. ATP + UDP-N-acetylmuramoyl-L-alanyl-D-glutamate + meso-2,6-Diaminoheptanedioate <=> ADP + Orthophosphate + UDP-N-acetylmuramoyl-L-alanyl-gamma-D-glutamyl-meso-2,6-diaminopimelate (R02788, EC 6.3.2.13). Catalysed by UDP-N-acetylmuramoyl-L-alanyl-D-glutamate--2,6-diaminopimelate ligase: AMK43_09425.
  UDP-N-acetylmuramoyl-L-alanyl-D-glutamyl-6-carboxy-L-lysyl-D-alanyl-D-alanine + di-trans,poly-cis-Undecaprenyl phosphate => Undecaprenyl-diphospho-N-acetylmuramoyl-L-alanyl-D-glutamyl-meso-2,6-diaminopimeloyl-D-alanyl-D-alanine. UDP-N-acetylmuramoyl-L-alanyl-D-glutamyl-6-carboxy-L-lysyl-D-alanyl-D-alanine + di-trans,poly-cis-Undecaprenyl phosphate <=> UMP + Undecaprenyl-diphospho-N-acetylmuramoyl-L-alanyl-D-glutamyl-meso-2,6-diaminopimeloyl-D-alanyl-D-alanine (R05630, EC 2.7.8.13). Catalysed by phospho-N-acetylmuramoyl-pentapeptide-transferase: mraY.
  UDP-N-acetyl-3-(1-carboxyvinyl)-D-glucosamine => UDP-N-acetylmuramate. UDP-N-acetylmuramate + NADP+ <=> UDP-N-acetyl-3-(1-carboxyvinyl)-D-glucosamine + NADPH + H+ (R03192, EC 1.3.1.98). Catalysed by UDP-N-acetylmuramate dehydrogenase: AMK43_00305.
  di-trans,poly-cis-Undecaprenyl diphosphate => di-trans,poly-cis-Undecaprenyl phosphate. di-trans,poly-cis-Undecaprenyl diphosphate + H2O <=> di-trans,poly-cis-Undecaprenyl phosphate + Orthophosphate (R05627, EC 3.6.1.27). Catalysed by undecaprenyl-diphosphatase: AMK43_10820.

[Other genes on the map]
  AMK43_01370: penicillin-binding protein [K05515; EC 3.4.16.4]
